One subsystem of bin_084 (David-Lee86/min-com-choc), a genome-scale metabolic model of an organism or community that the file does not name: 6 reactions and 1 gene.

reaction | equation | compartment | EC | gene rule | PMID
RXN-11410 | dGTP + 2 hydroxyl radical => 8-oxo-dGTP + H2O | cytosol | - | - | -
8-oxo-7,8-dihydroguanosine triphosphate pyrophosphatase | 8-oxo-dGTP + H2O => 8-oxo-dGDP + phosphate + H+ | cytosol | - | bin_084_contig2_359777_360172_+ | -
8-oxo-dGDP phosphatase | 8-oxo-dGDP + H2O => 8-oxo-dGMP + phosphate + H+ | cytosol | - | bin_084_contig2_359777_360172_+ | -
RXN-11409 | GTP + 2 hydroxyl radical => 8-oxo-GTP + H2O | cytosol | - | - | -
8-oxo-7,8-dihydroguanosine triphosphate pyrophosphatase | 8-oxo-GTP + H2O => 8-oxo-GDP + phosphate + H+ | cytosol | - | bin_084_contig2_359777_360172_+ | -
8-oxo-dGDP phosphatase | 8-oxo-GDP + H2O => 8-oxo-GMP + phosphate + H+ | cytosol | - | bin_084_contig2_359777_360172_+ | -

Subsystem: 8-oxo-(d)GTP detoxification II